pyridoxal 5'-phosphate biosynthesis I in an organism or community that the file does not name
Subsystem of GCA_000026225.1 (dienerlab/2026_strain_course), a genome-scale metabolic model of an organism or community that the file does not name. It holds 13 reactions and 9 genes.

1. Pyridoxamine-5'-phosphate:oxygen oxidoreductase (deaminating), EC 1.4.3.5
   H2O + O2 + Pyridoxamine phosphate → H2O2 + NH3 + Pyridoxal phosphate  (cytosol)
   Genes: CU928158_2_1316

2. pyridoxine 5'-phosphate oxidase (anaerboic, EC 1.4.3.5
   NAD + Pyridoxine phosphate ⇌ H+ + NADH + Pyridoxal phosphate  (cytosol)
   Genes: CU928158_2_1316

3. Pyridoxamine:oxygen oxidoreductase (deaminating), EC 1.4.3.5
   H2O + O2 + PM → H2O2 + NH3 + Pyridoxal  (cytosol)
   Genes: CU928158_2_1316

4. Pyridoxine:oxygen oxidoreductase (deaminating), EC 1.4.3.5
   O2 + Pyridoxol → H2O2 + Pyridoxal  (cytosol)
   Genes: CU928158_2_1316

5. D-erythrose 4-phosphate:NAD+ oxidoreductase, EC 1.2.1.72
   H2O + NAD + D-Erythrose4-phosphate ⇌ 2 H+ + NADH + 4-Phosphoerythronate  (cytosol)
   Genes: CU928158_2_1208 or CU928158_2_1491 or CU928158_2_2716

6. 4-phospho-D-erythronate:NAD+ 2-oxidoreductase, EC 1.1.1.290
   NAD + 4-Phosphoerythronate ⇌ H+ + NADH + 2-Oxo-3-hydroxy-4-phosphobutanoate  (cytosol)
   Genes: CU928158_2_780

7. O-Phospho-4-hydroxy-L-threonine:2-oxoglutarate aminotransferase, EC 2.6.1.52
   2-Oxoglutarate + 4-(Phosphonooxy)-threonine ⇌ L-Glutamate + 2-Oxo-3-hydroxy-4-phosphobutanoate  (cytosol)
   Genes: CU928158_2_977

8. 3-Phosphoserine:2-oxoglutarate aminotransferase, EC 2.6.1.52
   2-Oxoglutarate + phosphoserine ⇌ L-Glutamate + 3-Phosphonooxypyruvate  (cytosol)
   Genes: CU928158_2_977

9. 1-Deoxy-D-xylulose-5-phosphate pyruvate-lyase (carboxylating), EC 2.2.1.7
   H+ + Pyruvate + Glyceraldehyde3-phosphate → CO2 + 1-deoxy-D-xylulose5-phosphate  (cytosol)
   Genes: CU928158_2_2474

10. pyridoxine 5'-phosphate synthase, EC 2.6.99.2
   1-deoxy-D-xylulose5-phosphate + 3-Amino-2-oxopropyl phosphate → 2 H2O + Phosphate + H+ + Pyridoxine phosphate  (cytosol)
   Genes: CU928158_2_465

11. Pyridoxine 5-phosphate:oxygen oxidoreductase (deaminating), EC 1.4.3.5
   O2 + Pyridoxine phosphate → H2O2 + Pyridoxal phosphate  (cytosol)
   Genes: CU928158_2_1316

12. NAD-dependent threonine 4-phosphate dehydrogenase, EC 1.1.1.262
   NAD + 4-(Phosphonooxy)-threonine ⇌ H+ + NADH + 2-Amino-3-oxo-4-phosphonooxybutyrate  (cytosol)
   Genes: CU928158_2_59

13. 4-(phosphonooxy)threonine:NAD oxidoreductase, EC 1.1.1.262
   NAD + 4-(Phosphonooxy)-threonine → CO2 + NADH + 3-Amino-2-oxopropyl phosphate  (cytosol)
   Genes: CU928158_2_59